One subsystem of AGORA2 Eisenbergiella nov ERR2221109, a genome-scale metabolic model of Eisenbergiella nov ERR2221109, version 2.01: 29 reactions and 37 genes.

1. 6-phospho-beta-glucosidase, EC 3.2.1.86
   H2O + Salicin 6-phosphate => 2-(Hydroxymethyl)phenol + D-Glucose 6-phosphate  (cytosol)
   Genes: ERR2221109.contigs.RAST.CDS.1610

2. alpha-D-Glucose 6-phosphate ketol-isomerase, EC 5.3.1.9
   D-Glucose 6-phosphate <=> beta-D-glucose 6-phosphate  (cytosol)
   Genes: ERR2221109.contigs.RAST.CDS.5595 or ERR2221109.contigs.RAST.CDS.2260

3. beta-D-Glucose 6-phosphate ketol-isomerase, EC 5.3.1.9
   beta-D-glucose 6-phosphate <=> D-Fructose 6-phosphate  (cytosol)
   Genes: ERR2221109.contigs.RAST.CDS.2260 or ERR2221109.contigs.RAST.CDS.5595

4. Phosphofructokinase, EC 2.7.1.11
   ATP + D-Fructose 6-phosphate => ADP + D-Fructose 1,6-bisphosphate + H+  (cytosol)
   Genes: ERR2221109.contigs.RAST.CDS.3184 or ERR2221109.contigs.RAST.CDS.3788 or ERR2221109.contigs.RAST.CDS.298 or ERR2221109.contigs.RAST.CDS.2263

5. Fructose-Bisphosphate Aldolase, EC 4.1.2.13
   D-Fructose 1,6-bisphosphate <=> Dihydroxyacetone phosphate + Glyceraldehyde 3-phosphate  (cytosol)
   Genes: (ERR2221109.contigs.RAST.CDS.2688 or ERR2221109.contigs.RAST.CDS.5307 or ERR2221109.contigs.RAST.CDS.4949) or ERR2221109.contigs.RAST.CDS.6415

6. Triose-Phosphate Isomerase, EC 5.3.1.1
   Dihydroxyacetone phosphate <=> Glyceraldehyde 3-phosphate  (cytosol)
   Genes: ERR2221109.contigs.RAST.CDS.6662 or ERR2221109.contigs.RAST.CDS.3864 or ERR2221109.contigs.RAST.CDS.2264

7. Glyceraldehyde-3-Phosphate Dehydrogenase, EC 1.2.1.12, 1.2.1.59
   Glyceraldehyde 3-phosphate + NAD+ + phosphate <=> 3-Phospho-D-glyceroyl phosphate + H+ + NADH  (cytosol)
   Genes: ERR2221109.contigs.RAST.CDS.6660

8. Acylphosphatase, EC 3.6.1.7
   3-Phospho-D-glyceroyl phosphate + H2O => 3-Phospho-D-glycerate + H+ + phosphate  (cytosol)
   Genes: ERR2221109.contigs.RAST.CDS.4740

9. Phosphoglycerate Kinase, EC 2.7.2.3
   3-Phospho-D-glycerate + ATP <=> 3-Phospho-D-glyceroyl phosphate + ADP  (cytosol)
   Genes: ERR2221109.contigs.RAST.CDS.6661

10. Phosphoglycerate Mutase, EC 5.4.2.1, 5.4.2.11, 5.4.2.12
   D-Glycerate 2-phosphate <=> 3-Phospho-D-glycerate  (cytosol)
   Genes: ERR2221109.contigs.RAST.CDS.2634 or ERR2221109.contigs.RAST.CDS.5365

11. Fructose-Bisphosphatase, EC 3.1.3.11
   D-Fructose 1,6-bisphosphate + H2O => D-Fructose 6-phosphate + phosphate  (cytosol)
   Genes: ERR2221109.contigs.RAST.CDS.2239

12. Glucose-6-Phosphate Isomerase, EC 5.3.1.9
   D-Glucose 6-phosphate <=> D-Fructose 6-phosphate  (cytosol)
   Genes: ERR2221109.contigs.RAST.CDS.5595 or ERR2221109.contigs.RAST.CDS.2260

13. Salicin 6 phosphate glucohydrolase, EC 3.2.1.86
   H2O + Salicin 6-phosphate => 2-(Hydroxymethyl)phenol + beta-D-glucose 6-phosphate  (cytosol)
   Genes: ERR2221109.contigs.RAST.CDS.1610

14. Arbutin 6-phosphate glucohydrolase, EC 3.2.1.86
   Arbutin 6-phosphate + H2O => D-Glucose 6-phosphate + Hydroquinone  (cytosol)
   Genes: ERR2221109.contigs.RAST.CDS.1610

15. Arbutin 6-phosphate glucohydrolase, EC 3.2.1.86
   Arbutin 6-phosphate + H2O => beta-D-glucose 6-phosphate + Hydroquinone  (cytosol)
   Genes: ERR2221109.contigs.RAST.CDS.1610

16. alcohol dehydrogenase (ethanol), EC 1.1.1.1, 1.1.1.71
   Ethanol + NAD+ <=> Acetaldehyde + H+ + NADH  (cytosol)
   Genes: ERR2221109.contigs.RAST.CDS.258 or ERR2221109.contigs.RAST.CDS.2096 or ERR2221109.contigs.RAST.CDS.2097

17. Aldehyde Dehydrogenase (Acetaldehyde, NAD), EC 1.2.1.3, 1.2.1.5
   Acetaldehyde + H2O + NAD+ => Acetate + 2 H+ + NADH  (cytosol)
   Genes: ERR2221109.contigs.RAST.CDS.2035

18. 6-phospho-beta-glucosidase, EC 3.2.1.86
   6-Phospho-beta-D-glucosyl-(1,4)-D-glucose + H2O => D-Glucose 6-phosphate + D-glucose  (cytosol)
   Genes: ERR2221109.contigs.RAST.CDS.1610

19. aldose 1-epimerase (glucose), reversible, EC 5.1.3.3
   beta D-glucose <=> D-glucose  (cytosol)
   Genes: ERR2221109.contigs.RAST.CDS.3188

20. Hexokinase (D-Glucose:ATP), EC 2.7.1.1, 2.7.1.2
   ATP + D-glucose => ADP + D-Glucose 6-phosphate + H+  (cytosol)
   Genes: ERR2221109.contigs.RAST.CDS.2682

21. Enolase, EC 4.2.1.11
   D-Glycerate 2-phosphate <=> H2O + Phosphoenolpyruvate  (cytosol)
   Genes: ERR2221109.contigs.RAST.CDS.5370 or ERR2221109.contigs.RAST.CDS.166

22. Pyruvate Kinase, EC 2.7.1.40
   ADP + H+ + Phosphoenolpyruvate => ATP + Pyruvate  (cytosol)
   Genes: ERR2221109.contigs.RAST.CDS.2924

23. Pyruvate,phosphate dikinase., EC 2.7.9.1
   ATP + phosphate + Pyruvate => AMP + H+ + Phosphoenolpyruvate + Diphosphate  (cytosol)
   Genes: ERR2221109.contigs.RAST.CDS.39

24. fructose-1-phosphate kinase, EC 2.7.1.56
   ATP + D-Fructose 1-phosphate => ADP + D-Fructose 1,6-bisphosphate + H+  (cytosol)
   Genes: ERR2221109.contigs.RAST.CDS.2444 and unknown gene

25. glucose-1-phosphate adenylyltransferase, EC 2.7.7.27
   ATP + D-Glucose 1-phosphate + H+ => ADP alpha-D-glucoside(2-) + Diphosphate  (cytosol)
   Genes: (ERR2221109.contigs.RAST.CDS.239 or ERR2221109.contigs.RAST.CDS.3300 or ERR2221109.contigs.RAST.CDS.3299) and ERR2221109.contigs.RAST.CDS.240

26. ATPD-glucose 6-phosphotransferase, EC 2.7.1.1
   ATP + beta D-glucose => ADP + beta-D-glucose 6-phosphate + H+  (cytosol)
   Genes: ERR2221109.contigs.RAST.CDS.2682

27. pyruvate dehydrogenase (dihydrolipoamide dehydrogenase), EC 1.8.1.4
   dihydrolipoamide + NAD+ => H+ + lipoamide + NADH  (cytosol)
   Genes: ERR2221109.contigs.RAST.CDS.2666 or ERR2221109.contigs.RAST.CDS.538

28. Phosphofructokinase, EC 2.7.1.11
   ATP + D-Tagatose 6-phosphate => ADP + H+ + D-Tagatose 1,6-biphosphate  (cytosol)
   Genes: (unknown gene and ERR2221109.contigs.RAST.CDS.2444) or (ERR2221109.contigs.RAST.CDS.3788 or ERR2221109.contigs.RAST.CDS.298 or ERR2221109.contigs.RAST.CDS.3184 or ERR2221109.contigs.RAST.CDS.2263)

29. D-Glyceraldehyde:NAD+ Oxidoreductase Ec:1.2.1.3
   D-Glyceraldehyde + H2O + NAD+ <=> D-glycerate + 2 H+ + NADH  (cytosol)
   Genes: ERR2221109.contigs.RAST.CDS.2035

Subsystem: Glycolysis/gluconeogenesis